Gut microbiome atlas model msp_0801: Biotin metabolism
Organism: Sutterella parvirubra (metagenomic species pangenome msp_0801)
5 reactions.
The model file names no subsystems; reactions are grouped by the subsystem or pathway that their identifiers have in BiGG, VMH, KEGG or MetaCyc, so a group may be only a fragment of its pathway.

reaction | equation | compartment | EC | gene rule | PMID
rxn00792: Biotin:CoA ligase (AMP-forming) | PPi + Biotinyl-5-AMP -> ATP + H+ + BIOT | cytosol | 6.2.1.11, 6.3.4.9, 6.3.4.10, 6.3.4.11, 6.3.4.15 | - | -
rxn02277: 7,8-Diaminononanoate:carbon-dioxide cyclo-ligase | ATP + CO2 + 7-8-Diaminononanoate -> ADP + Phosphate + 3 H+ + Dethiobiotin | cytosol | 6.3.3.3 | - | -
rxn02297: 6-Carboxyhexanoyl-CoA:L-alanine C-carboxyhexanoyltransferase | L-Alanine + H+ + Pimeloyl-CoA -> CoA + CO2 + 8-Amino-7-oxononanoate | cytosol | 2.3.1.47 | - | -
rxn02312: S-Adenosyl-L-methionine:8-amino-7-oxononanoate aminotransferase | 7-8-Diaminononanoate + S-Adenosyl-4-methylthio-2-oxobutanoate -> S-Adenosyl-L-methionine + 8-Amino-7-oxononanoate | cytosol | 2.6.1.62 | - | -
rxn06864: Biotinyl-5'-AMP:apo-[carboxylase] ligase (AMP-forming) | Biotinyl-5-AMP + Apo-[carboxylase] -> AMP + Holo-[carboxylase] | cytosol | 6.3.4.9, 6.3.4.10, 6.3.4.11, 6.3.4.15 | - | -